# Cardiolipin Biosynthesis CL(10:0/12:0/22:1(11Z)/28:1(11Z)) (SMP0003165, PW003963)

Organism: Saccharomyces cerevisiae
Category: Metabolite Pathway / Metabolic

## Description
The biosynthesis of cardiolipin (CL) begins in the endoplasmic reticulum. Glycerone phosphate interacts with an NADPH resulting in the release of NADP and glycerol 3-phosphate. Glycerol 3-phosphate reacts with glycerol-3-phosphate O-acyltransferase resulting in the release of 1-acyl-sn-glycerol 3-phosphate (lysophosphatidic acid or LysoPA). The resulting compound reacts with an acyl-CoA via lysophosphatidate acyltransferase, resulting in the release of a phosphatidic acid (PA or 1,2-diacyl-sn-glycerol 3-phosphate). Phosphatidic acid is transported to the mitochondrial outer membrane. Once in, it gets transported into the mitochondrial inner membrane. The phosphatidic acid reacts with cytidine triphosphate through a phosphatidate cytidyltransferase resulting in the release of a CDP-diacylglycerol (CDP-DG). The resulting compound reacts with a glycerol 3-phosphate through a CDP-diacylglycerol-glycerol-3-phosphate 3-phosphatidyltransferase resulting in the release of cytidine monophosphate and phosphatidylglycerophosphate (PGP). PGP reacts with phosphatidylglycerophosphatase GEP4 resulting in the release of phosphatidylglycerol (PG). PG reacts with a CDP-DG through a cardiolipin synthase resulting in the release of CL and cytidine monophosphate. Cardiolipin remodelling begins with the removal of an acyl chain to form 1-monolysocardiolipin (1-MLCL) via the lipase Cld1p. This is followed by the enzyme Taz1p transferring an acyl chain from a phospholipid (e.g. phosphatidylcholine) to reform cardiolipin.

## Reactions
1. Hydrogen Ion + Glycerone phosphate + NADPH => NADP + Glycerol 3-phosphate
2. (2E)-Hexadecenoyl-CoA + Glycerol 3-phosphate => Coenzyme A + 1-palmitoylglycerol 3-phosphate; catalyst: Glycerol-3-phosphate O-acyltransferase (GPT2, SCT1)
3. Palmityl-CoA + 1-palmitoylglycerol 3-phosphate => Coenzyme A + PA(10:0/12:0); catalyst: oleoyl-CoA: lysophosphatidate acyltransferase (LOA1, ALE1, TGL4, SLC1, TGL5)
4. Transport: PA(10:0/12:0) [Endoplasmic Reticulum] => PA(10:0/12:0) [Mitochondrial Outer Membrane]; transporter: ERMES COMPLEX (MMM1, MDM12, MDM10, MDM34)
5. Transport: PA(10:0/12:0) [Mitochondrial Outer Membrane] => PA(10:0/12:0) [Inner Membrane]; transporter: Ups1/Mdm35p heterodimer (UPS1, MDM35)
6. PA(10:0/12:0) + Cytidine triphosphate + Hydrogen Ion => CDP-DG(10:0/12:0) + Pyrophosphate; catalyst: Phosphatidate cytidylyltransferase (CDS1, TAM41); EC 2.7.7.41
7. CDP-DG(10:0/12:0) + Glycerol 3-phosphate => Cytidine monophosphate + PGP(16:0/16:0) + Hydrogen Ion; catalyst: CDP-diacylglycerol--glycerol-3-phosphate 3-phosphatidyltransferase (PGS1); EC 2.7.8.5
8. Water + PGP(16:0/16:0) => PG(16:0/16:0) + Phosphate; catalyst: Phosphatidylglycerophosphatase GEP4, mitochondrial (GEP4); EC 3.1.3.27
9. PG(16:0/16:0) + CDP-DG(16:0/16:0) => Cytidine monophosphate + Hydrogen Ion + CL(10:0/12:0/22:1(11Z)/28:1(11Z)); catalyst: Cardiolipin synthase (CMP-forming) (CRD1); EC 2.7.8.41
10. CL(10:0/12:0/22:1(11Z)/28:1(11Z)) => CL(10:0/12:0/22:1(11Z)/28:1(11Z)) (the change is not specified)
11. CL(10:0/12:0/22:1(11Z)/28:1(11Z)) => 1-MLCL(0:0/16:0/16:0/16:0); catalyst: lipase Cldp1 (CENPK1137D_3078)
12. 1-MLCL(0:0/16:0/16:0/16:0) => 2-MLCL(16:0/16:0/16:0/0:0)
13. 2-MLCL(16:0/16:0/16:0/0:0) => 2-MLCL(16:0/16:0/16:0/0:0) (the change is not specified)
14. 2-MLCL(16:0/16:0/16:0/0:0) => CL(10:0/12:0/22:1(11Z)/28:1(11Z)); catalyst: transacylase Taz1p (CENPK1137D_1833)

## Proteins
Glycerol-3-phosphate O-acyltransferase 2 (GPT2, P36148); Glycerol-3-phosphate O-acyltransferase 1 (SCT1, P32784); acyl-CoA:lyso-phospholipid acyltransferase (ALE1, Q08548); Probable 1-acyl-sn-glycerol-3-phosphate acyltransferase (SLC1, P33333); Lipase 4 (TGL4, P36165); Lysophosphatidic acid:oleoyl-CoA acyltransferase 1 (LOA1, Q06508); Lipase 5 (TGL5, Q12043); CDP-diacylglycerol--glycerol-3-phosphate 3-phosphatidyltransferase (PGS1, P25578); Phosphatidate cytidylyltransferase, mitochondrial (TAM41, P53230); Phosphatidylglycerophosphatase GEP4, mitochondrial (GEP4, P38812); Protein UPS1, mitochondrial (UPS1, Q05776); Mitochondrial distribution and morphology protein 34 (MDM34, P53083); Phosphatidate cytidylyltransferase (CDS1, P38221); Mitochondrial distribution and morphology protein 35 (MDM35, O60200); Maintenance of mitochondrial morphology protein 1 (MMM1, P41800); Mitochondrial distribution and morphology protein 10 (MDM10, P18409); Mitochondrial distribution and morphology protein 12 (MDM12, Q92328); Cardiolipin synthase (CMP-forming) (CRD1, Q07560); lipase Cldp1 (CENPK1137D_3078, N1P9W4); transacylase Taz1p (CENPK1137D_1833, N1NWI7)

## Metabolites
(2E)-Hexadecenoyl-CoA; 1-MLCL(0:0/16:0/16:0/16:0); 1-palmitoylglycerol 3-phosphate; 2-MLCL(16:0/16:0/16:0/0:0); CDP-DG(10:0/12:0); CDP-DG(16:0/16:0); CL(10:0/12:0/22:1(11Z)/28:1(11Z)); Coenzyme A; Cytidine monophosphate; Cytidine triphosphate; Glycerol 3-phosphate; Glycerone phosphate; Hydrogen Ion; NADP; NADPH; PA(10:0/12:0); PG(16:0/16:0); PGP(16:0/16:0); Palmityl-CoA; Phosphate; Pyrophosphate; Water

## References
PMID 8196651, PMID 7961476, PMID 15210723, PMID 7476212, PMID 8789261, PMID 9169874, PMID 11544256, PMID 8196765, PMID 24374639, PMID 7608137, PMID 1332308, PMID 8972579, PMID 8203164